FNEF8-bin_7_model_KBase_model (celawson87/reverseEcology): Pyrimidine metabolism
Organism: an organism or community that the file does not name
25 reactions and 29 genes.
The model file names no subsystems; reactions are grouped by the subsystem or pathway that their identifiers have in BiGG, VMH, KEGG or MetaCyc, so a group may be only a fragment of its pathway.

1. ATP dCDP phosphotransferase (rxn01673_c0), EC 2.7.4.6
   ATP + dCDP <-> ADP + dCTP  (cytosol_0)
   Genes: FNEF8-bin_7.genome.CDS.3941

2. dCTP aminohydrolase (rxn01672_c0), EC 3.5.4.13
   H2O + H+ + dCTP -> NH3 + dUTP  (cytosol_0)
   Genes: FNEF8-bin_7.genome.CDS.2891 or FNEF8-bin_7.genome.CDS.2408

3. ATP dUDP phosphotransferase (rxn01678_c0), EC 2.7.4.6
   ATP + dUDP <-> ADP + dUTP  (cytosol_0)
   Genes: FNEF8-bin_7.genome.CDS.3941

4. dUTP nucleotidohydrolase (rxn01519_c0), EC 3.6.1.19, 3.6.1.23
   H2O + dUTP -> PPi + 2 H+ + dUMP  (cytosol_0)
   Genes: FNEF8-bin_7.genome.CDS.3257 or FNEF8-bin_7.genome.CDS.2710 or FNEF8-bin_7.genome.CDS.3697 or FNEF8-bin_7.genome.CDS.3425

5. ATP:deoxyuridine 5'-phosphotransferase (rxn01518_c0), EC 2.7.1.21
   ATP + Deoxyuridine <-> ADP + H+ + dUMP  (cytosol_0)
   Genes: FNEF8-bin_7.genome.CDS.3520 or FNEF8-bin_7.genome.CDS.3679

6. ATP dUMP phosphotransferase (rxn01517_c0), EC 2.7.4.4, 2.7.4.9
   ATP + H+ + dUMP <-> ADP + dUDP  (cytosol_0)
   Genes: FNEF8-bin_7.genome.CDS.2057

7. Cytosine aminohydrolase (rxn00717_c0), EC 3.5.4.1
   H2O + H+ + Cytosine -> NH3 + Uracil  (cytosol_0)
   Genes: FNEF8-bin_7.genome.CDS.3201

8. uracil hydro lyase adding D ribose 5 phosphatepseudouridine 5 phosphate forming (rxn00776_c0), EC 3.2.-.-, 4.2.1.70
   Uracil + ribose-5-phosphate -> H2O + Pseudouridine 5'-phosphate  (cytosol_0)
   Genes: ((FNEF8-bin_7.genome.CDS.2539)) or ((FNEF8-bin_7.genome.CDS.3158))

9. UMP diphosphate phospho alpha D ribosyltransferase (rxn00711_c0), EC 2.4.2.9
   Uracil + PRPP -> PPi + H+ + UMP  (cytosol_0)
   Genes: (FNEF8-bin_7.genome.CDS.4035 or FNEF8-bin_7.genome.CDS.2049) and (FNEF8-bin_7.genome.CDS.2049)

10. ATP UMP phosphotransferase (rxn00119_c0), EC 2.7.4.14, 2.7.4.22, 2.7.4.4
   ATP + H+ + UMP <-> ADP + UDP  (cytosol_0)
   Genes: ((FNEF8-bin_7.genome.CDS.2530)) or ((FNEF8-bin_7.genome.CDS.2057))

11. deoxyuridine:orthophosphate 2-deoxy-D-ribosyltransferase (rxn01799_c0), EC 2.4.2.1, 2.4.2.23, 2.4.2.3
   Phosphate + Deoxyuridine <-> Uracil + deoxyribose-1-phosphate  (cytosol_0)
   Genes: FNEF8-bin_7.genome.CDS.2696

12. Orotidine 5 phosphate diphosphate phospho alpha D ribosyl transferase (rxn01362_c0), EC 2.4.2.10
   PRPP + Orotate -> PPi + H+ + Orotidylic acid  (cytosol_0)
   Genes: FNEF8-bin_7.genome.CDS.4066

13. orotidine 5 phosphate carboxy lyase UMP forming (rxn00710_c0), EC 4.1.1.23
   H+ + Orotidylic acid -> CO2 + UMP  (cytosol_0)
   Genes: FNEF8-bin_7.genome.CDS.2056

14. (S)-Dihydroorotate amidohydrolase (rxn01465_c0), EC 3.5.2.3
   H2O + S-Dihydroorotate <-> H+ + N-Carbamoyl-L-aspartate  (cytosol_0)
   Genes: ((FNEF8-bin_7.genome.CDS.2051)) or ((FNEF8-bin_7.genome.CDS.2074))

15. 5-Methylcytosine aminohydrolase (rxn01025_c0), EC 3.5.4.1
   H2O + H+ + 5-Methylcytosine -> NH3 + Thymine  (cytosol_0)
   Genes: FNEF8-bin_7.genome.CDS.3201

16. hydrogen carbonate L glutamine amido ligase ADP forming carbamate phosphorylating (rxn00414_c0), EC 6.3.5.5
   H2O + 2 ATP + L-Glutamine + H2CO3 -> 2 ADP + Phosphate + L-Glutamate + 2 H+ + Carbamoylphosphate  (cytosol_0)
   Genes: (FNEF8-bin_7.genome.CDS.2053) and (FNEF8-bin_7.genome.CDS.2052)

17. Carbamoyl-phosphate:L-aspartate carbamoyltransferase (rxn01018_c0), EC 2.1.3.2
   L-Aspartate + Carbamoylphosphate -> Phosphate + H+ + N-Carbamoyl-L-aspartate  (cytosol_0)
   Genes: FNEF8-bin_7.genome.CDS.2050

18. ATP:thymidine 5'-phosphotransferase (rxn01143_c0), EC 2.7.1.21
   ATP + Thymidine <-> ADP + H+ + dTMP  (cytosol_0)
   Genes: FNEF8-bin_7.genome.CDS.3520 or FNEF8-bin_7.genome.CDS.3679

19. ATP dTDP phosphotransferase (rxn01512_c0), EC 2.7.4.6
   ATP + dTDP <-> ADP + TTP  (cytosol_0)
   Genes: FNEF8-bin_7.genome.CDS.3941

20. ATP CDP phosphotransferase (rxn00409_c0), EC 2.7.4.6
   ATP + CDP <-> ADP + CTP  (cytosol_0)
   Genes: FNEF8-bin_7.genome.CDS.3941

21. UTP:ammonia ligase(ADP-forming) (rxn00410_c0), EC 6.3.4.2
   ATP + NH3 + UTP <-> ADP + Phosphate + CTP + 2 H+  (cytosol_0)
   Genes: ((FNEF8-bin_7.genome.CDS.3152)) or ((FNEF8-bin_7.genome.CDS.3535 or FNEF8-bin_7.genome.CDS.3765))

22. CTP aminohydrolase (rxn00407_c0), EC 3.5.4.13
   H2O + CTP + H+ -> NH3 + UTP  (cytosol_0)
   Genes: FNEF8-bin_7.genome.CDS.2408 or FNEF8-bin_7.genome.CDS.2891

23. UTP L glutamine amido ligase ADP forming (rxn00412_c0), EC 6.3.4.2
   H2O + ATP + L-Glutamine + UTP -> ADP + Phosphate + L-Glutamate + CTP + 2 H+  (cytosol_0)
   Genes: ((FNEF8-bin_7.genome.CDS.3152)) or ((FNEF8-bin_7.genome.CDS.3535 or FNEF8-bin_7.genome.CDS.3765))

24. ATP UDP phosphotransferase (rxn00117_c0), EC 2.7.4.6
   ATP + UDP <-> ADP + UTP  (cytosol_0)
   Genes: FNEF8-bin_7.genome.CDS.3941

25. NADPH oxidized thioredoxin oxidoreductase (rxn05289_c0), EC 1.6.4.5, 1.8.1.9
   NADPH + H+ + trdox <-> NADP + trdrd  (cytosol_0)
   Genes: FNEF8-bin_7.genome.CDS.2875 or FNEF8-bin_7.genome.CDS.3448

Genes: FNEF8-bin_7.genome.CDS.3941, FNEF8-bin_7.genome.CDS.2056, FNEF8-bin_7.genome.CDS.3201, FNEF8-bin_7.genome.CDS.4066, FNEF8-bin_7.genome.CDS.2051, FNEF8-bin_7.genome.CDS.2074, FNEF8-bin_7.genome.CDS.3520, FNEF8-bin_7.genome.CDS.3679, FNEF8-bin_7.genome.CDS.2539, FNEF8-bin_7.genome.CDS.3158, FNEF8-bin_7.genome.CDS.4035, FNEF8-bin_7.genome.CDS.2049, FNEF8-bin_7.genome.CDS.3152, FNEF8-bin_7.genome.CDS.3535, FNEF8-bin_7.genome.CDS.3765, FNEF8-bin_7.genome.CDS.2050, FNEF8-bin_7.genome.CDS.2408, FNEF8-bin_7.genome.CDS.2891, FNEF8-bin_7.genome.CDS.2053, FNEF8-bin_7.genome.CDS.2052, FNEF8-bin_7.genome.CDS.2057, FNEF8-bin_7.genome.CDS.2530, FNEF8-bin_7.genome.CDS.2696, FNEF8-bin_7.genome.CDS.3257, FNEF8-bin_7.genome.CDS.2710, FNEF8-bin_7.genome.CDS.3697, FNEF8-bin_7.genome.CDS.3425, FNEF8-bin_7.genome.CDS.2875, FNEF8-bin_7.genome.CDS.3448